P1_G5 (Mvgnu/glyclact): Stickland Reaction
Organism: an organism or community that the file does not name
3 reactions and 3 genes.
The model file names no subsystems; reactions are grouped by the subsystem or pathway that their identifiers have in BiGG, VMH, KEGG or MetaCyc, so a group may be only a fragment of its pathway.

1. Branched-chain-amino-acid transaminase (ILETA2)
   (S)-3-Methyl-2-oxopentanoate + L-Glutamate <=> 2-Oxoglutarate + L-Isoleucine  (cytosol)
   Genes: IMGEGHBA_00089

2. D-alanine transaminase (ALATA_D), EC 2.6.1.21
   2-Oxoglutarate + D-Alanine <=> D-Glutamate + Pyruvate  (cytosol)
   Genes: IMGEGHBA_01596 or IMGEGHBA_04289
   Rhea 15869, 15870; KEGG R01148; MetaNetX MNXR95696

3. OIVD2E
   (S)-3-Methyl-2-oxopentanoate + CoA + 4 H+ + NAD+ => CO2 + 2-methylbutanoyl-CoA + NADH  (cytosol)

Genes: IMGEGHBA_01596, IMGEGHBA_04289, IMGEGHBA_00089